CAG-269_sp904419495 (ParkinsonLab/Chicken_microbiome): wax esters biosynthesis II
Organism: an organism or community that the file does not name
33 reactions.

reaction | equation | compartment | EC | gene rule | PMID
Butanoate:CoA ligase (AMP-forming) | ATP + CoA + Butyrate -> PPi + H+ + AMP + Butyryl-CoA | cytosol | 6.2.1.3 | - | -
Palmitate:CoA ligase (AMP-forming) | ATP + CoA + Palmitate -> PPi + H+ + AMP + Palmitoyl-CoA | cytosol | 6.2.1.3 | - | -
FACOAL140(ISO) | ATP + CoA + fa1 -> PPi + AMP + fa1coa | cytosol | 6.2.1.3 | - | -
FACOAL150(anteiso) | ATP + CoA + fa4 -> PPi + AMP + fa4coa | cytosol | 6.2.1.3 | - | -
FACOAL150(ISO) | ATP + CoA + fa3 -> PPi + AMP + fa3coa | cytosol | 6.2.1.3 | - | -
FACOAL160(ISO) | ATP + CoA + fa6 -> PPi + AMP + fa6coa | cytosol | 6.2.1.3 | - | -
FACOAL170(anteiso) | ATP + CoA + fa12 -> PPi + AMP + fa12coa | cytosol | 6.2.1.3 | - | -
FACOAL170(ISO) | ATP + CoA + fa11 -> PPi + AMP + fa11coa | cytosol | 6.2.1.3 | - | -
acyl-coenzyme A ligase | ATP + CoA + Myristic acid -> PPi + H+ + AMP + Myristoyl-CoA | cytosol | 6.2.1.3 | - | -
fatty-acid-CoA ligase (decanoate transport via vectoral Co-A coupling) | ATP [cytosol] + CoA [cytosol] + H+ [extracellular space] + Decanoate [extracellular space] -> PPi [cytosol] + 2 H+ [cytosol] + AMP [cytosol] + Decanoyl-CoA [cytosol] | several | 6.2.1.3 | - | -
fatty-acid-CoA ligase (dodecanoate transport via vectoral Co-A coupling) | ATP [cytosol] + CoA [cytosol] + H+ [extracellular space] + ddca [extracellular space] -> PPi [cytosol] + 2 H+ [cytosol] + AMP [cytosol] + Lauroyl-CoA [cytosol] | several | 6.2.1.3 | - | -
fatty-acid-CoA ligase (tetradecanoate transport via vectoral Co-A coupling) | ATP [cytosol] + CoA [cytosol] + H+ [extracellular space] + Myristic acid [extracellular space] -> PPi [cytosol] + 2 H+ [cytosol] + AMP [cytosol] + Myristoyl-CoA [cytosol] | several | 6.2.1.3 | - | -
fatty-acid-CoA ligase (tetradecenoate transport via vectoral Co-A coupling) | ATP [cytosol] + CoA [cytosol] + H+ [extracellular space] + tetradecenoate [extracellular space] -> PPi [cytosol] + H+ [cytosol] + AMP [cytosol] + Tetradecenoyl-CoA [cytosol] | several | 6.2.1.3 | - | -
fatty-acid-CoA ligase (hexadecanoate transport via vectoral Co-A coupling) | ATP [cytosol] + CoA [cytosol] + H+ [extracellular space] + Palmitate [extracellular space] -> PPi [cytosol] + 2 H+ [cytosol] + AMP [cytosol] + Palmitoyl-CoA [cytosol] | several | 6.2.1.3 | - | -
fatty-acid-CoA ligase (hexadecenoate transport via vectoral Co-A coupling) | ATP [cytosol] + CoA [cytosol] + H+ [extracellular space] + hexadecenoate [extracellular space] -> PPi [cytosol] + H+ [cytosol] + AMP [cytosol] + Hexadecenoyl-CoA [cytosol] | several | 6.2.1.3 | - | -
fatty-acid-CoA ligase (octadecanoate transport via vectoral Co-A coupling) | ATP [cytosol] + CoA [cytosol] + H+ [extracellular space] + ocdca [extracellular space] -> PPi [cytosol] + 2 H+ [cytosol] + AMP [cytosol] + strcoa [cytosol] | several | 6.2.1.3 | - | -
fatty-acid-CoA ligase (octadecenoate transport via vectoral Co-A coupling) | ATP [cytosol] + CoA [cytosol] + H+ [extracellular space] + octadecenoate [extracellular space] -> PPi [cytosol] + H+ [cytosol] + AMP [cytosol] + Octadecenoyl-CoA [cytosol] | several | 6.2.1.3 | - | -
fatty-acid-CoA ligase (hexanoate transport via vectoral Co-A coupling) | ATP [cytosol] + CoA [cytosol] + H+ [extracellular space] + Hexanoate [extracellular space] -> PPi [cytosol] + 2 H+ [cytosol] + AMP [cytosol] + Hexanoyl-CoA [cytosol] | several | 6.2.1.3 | - | -
fatty-acid-CoA ligase (octanoate transport via vectoral Co-A coupling) | ATP [cytosol] + CoA [cytosol] + H+ [extracellular space] + octanoate [extracellular space] -> PPi [cytosol] + 2 H+ [cytosol] + AMP [cytosol] + Octanoyl-CoA [cytosol] | several | 6.2.1.3 | - | -
octanoyl-CoA ligase | ATP + CoA + octanoate -> PPi + H+ + AMP + Octanoyl-CoA | cytosol | 6.2.1.3 | - | -
fatty-acid--CoA ligase (octadecynoate) | ATP + CoA + octadecynoate -> PPi + AMP + Octadecynoyl-CoA | cytosol | 6.2.1.3 | - | -
acyl-coenzyme A ligase | ATP + CoA + ocdca -> PPi + H+ + AMP + strcoa | cytosol | 6.2.1.3 | - | -
acyl-coenzyme A ligase | ATP + CoA + ddca -> PPi + H+ + AMP + Lauroyl-CoA | cytosol | 6.2.1.3 | - | -
fatty-acid--CoA ligase (decanoate), peroxisomal | ATP + CoA + Decanoate -> PPi + H+ + AMP + Decanoyl-CoA | cytosol | 6.2.1.3 | - | -
fatty-acid--CoA ligase (Iso-C16:1) | ATP + CoA + Fatty acid (Iso-C16:1) <-> PPi + H+ + AMP + Iso-C16:1 CoA | cytosol | 6.2.1.3 | - | -
fatty-acid--CoA ligase (anteiso-C17:1) | ATP + CoA + Fatty acid (Anteiso-C17:1) <-> PPi + H+ + AMP + Anteiso-C17:1 CoA | cytosol | 6.2.1.3 | - | -
fatty-acid--CoA ligase (Iso-C17:1) | ATP + CoA + Fatty acid (Iso-C17:1) <-> PPi + H+ + AMP + Iso-C17:1 CoA | cytosol | 6.2.1.3 | - | -
fatty-acid--CoA ligase (Iso-C14:0) | ATP + CoA + fa1 -> PPi + AMP + Iso-C14:0 CoA | cytosol | 6.2.1.3 | - | -
fatty-acid--CoA ligase (anteiso-C15:0) | ATP + CoA + fa4 -> PPi + AMP + Anteiso-C15:0 CoA | cytosol | 6.2.1.3 | - | -
fatty-acid--CoA ligase (Iso-C15:0) | ATP + CoA + fa3 -> PPi + AMP + Iso-C15:0 CoA | cytosol | 6.2.1.3 | - | -
fatty-acid--CoA ligase (Iso-C16:0) | ATP + CoA + fa6 -> PPi + AMP + Iso-C16:0 CoA | cytosol | 6.2.1.3 | - | -
fatty-acid--CoA ligase (Iso-C17:0) | ATP + CoA + fa11 -> PPi + AMP + Iso-C17:0 CoA | cytosol | 6.2.1.3 | - | -
acyl coa transferase (c18:1(c9)) | ATP + CoA + Oleate -> PPi + H+ + AMP + cis-octadec-9-enoyl-coa | cytosol | 6.2.1.3 | - | -